Vibrio_parahaemolyticus_RIMD_2210633_SEED_model (yw595/SEED): dTDP-rhamnose synthesis
Organism: Vibrio parahaemolyticus RIMD 2210633
4 reactions and 4 genes.

1. dTTP:alpha-D-glucose-1-phosphate thymidylyltransferase (rxn01675), EC 2.7.7.33
   Glucose-1-phosphate + TTP <-> PPi + dTDPglucose  (cytosol)
   Genes: peg.223

2. dTDPglucose 4,6-hydro-lyase (rxn01997), EC 4.2.1.46
   dTDPglucose -> H2O + dTDP-4-oxo-6-deoxy-D-glucose  (cytosol)
   Genes: peg.222

3. dTDP-4-dehydro-6-deoxy-D-glucose 3,5-epimerase (rxn02000), EC 5.1.3.13
   dTDP-4-oxo-6-deoxy-D-glucose <-> dTDP-4-oxo-L-rhamnose  (cytosol)
   Genes: peg.229

4. dTDP-6-deoxy-L-mannose:NADP+ 4-oxidoreductase (rxn02003), EC 1.1.1.133
   NADP + dTDP-rhamnose <-> NADPH + H+ + dTDP-4-oxo-L-rhamnose  (cytosol)
   Genes: peg.224

Genes: peg.223, peg.222, peg.229, peg.224